Ubiquinone and other terpenoid-quinone biosynthesis in an organism or community that the file does not name
Subsystem of bin13.mdl (vicru93/Community-scale-metabolic-modelling-in-AD), a genome-scale metabolic model of an organism or community that the file does not name. It holds 11 reactions and 3 genes.
The model file names no subsystems; reactions are grouped by the subsystem or pathway that their identifiers have in BiGG, VMH, KEGG or MetaCyc, so a group may be only a fragment of its pathway.

1. L-Tyrosine:2-oxoglutarate aminotransferase (rxn00527_c0), EC 2.6.1.1, 2.6.1.5, 2.6.1.9, 2.6.1.57
   2-Oxoglutarate + L-Tyrosine <-> L-Glutamate + p-hydroxyphenylpyruvate  (cytosol)
   Genes: bin13.fa_assembly.RAST.CDS.351 or bin13.fa_assembly.RAST.CDS.351 or (bin13.fa_assembly.RAST.CDS.1023_mRNA and bin13.fa_assembly.RAST.CDS.1023)

2. chorismate pyruvate-lyase (4-hydroxybenzoate-forming) (rxn00966_c0), EC 4.1.3.40
   Chorismate -> 4-Hydroxybenzoate + Pyruvate  (cytosol)

3. all-trans-octaprenyl-diphosphate:4-hydroxybenzoate 3-octaprenyltransferase (rxn03893_c0), EC 2.5.1.39, 2.5.1.-
   4-Hydroxybenzoate + Farnesylfarnesylgeraniol -> 3-Octaprenyl-4-hydroxybenzoate + PPi + H+  (cytosol)

4. 3-octaprenyl-4-hydroxybenzoate carboxy-lyase (rxn03393_c0), EC 4.1.1.-
   H+ + 3-Octaprenyl-4-hydroxybenzoate -> CO2 + 2-Octaprenylphenol  (cytosol)

5. Chorismate hydroxymutase (rxn01258_c0), EC 5.4.4.2, 5.4.99.6
   Chorismate -> Isochorismate  (cytosol)

6. 2-succinyl-5-enolpyruvyl-6-hydroxy-3-cyclohexene-1-carboxylate synthase (rxn11702_c0), EC 2.2.1.9
   Isochorismate + 2-Oxoglutarate + H+ -> CO2 + 2-Succinyl-5-enolpyruvyl-6-hydroxy-3-cyclohexene-1-carboxylate  (cytosol)

7. 2-succinyl-6-hydroxy-2,4-cyclohexadiene-1-carboxylate synthase (rxn11703_c0), EC 4.2.99.20
   2-Succinyl-5-enolpyruvyl-6-hydroxy-3-cyclohexene-1-carboxylate -> SHCHC + Pyruvate  (cytosol)

8. (1R,6R)-6-hydroxy-2-succinylcyclohexa-2,4-diene-1-carboxylate hydrolyase (2-succinylbenzoate-forming) (rxn02832_c0), EC 4.2.1.113
   SHCHC -> H2O + Succinylbenzoate  (cytosol)

9. O-Succinylbenzoate:CoA ligase (AMP-forming) (rxn02831_c0), EC 6.2.1.26
   Succinylbenzoate + ATP + CoA -> PPi + AMP + H+ + Succinylbenzoyl-CoA  (cytosol)

10. O-Succinylbenzoyl-CoA 1,4-dihydroxy-2-naphthoate-lyase (rxn02898_c0), EC 4.1.3.36
   Succinylbenzoyl-CoA -> CoA + 1-4-Dihydroxy-2-naphthoate  (cytosol)

11. S-adenosyl-L-methionine:3-(all-trans-octaprenyl)benzene-1,2-diol 2-O-methyltransferase (rxn03395_c0), EC 2.1.1.222
   S-Adenosyl-L-methionine + 2-Octaprenyl-6-hydroxyphenol -> S-Adenosyl-homocysteine + H+ + 2-Octaprenyl-6-methoxyphenol  (cytosol)

Genes: bin13.fa_assembly.RAST.CDS.351, bin13.fa_assembly.RAST.CDS.1023_mRNA, bin13.fa_assembly.RAST.CDS.1023